One subsystem of Model Exported from COBRA Toolbox (emilpaulitz/PCM), a genome-scale metabolic model of an organism or community that the file does not name: 7 reactions and 7 genes.

1. Isocitrate:NADP+ oxidoreductase (decarboxylating), EC 1.1.1.42
   Nicotinamide adenine dinucleotide phosphate + Isocitrate <=> Nicotinamide adenine dinucleotide phosphate - reduced + CO2, carbon dioxide + alpha-Ketoglutarate, 2-Oxoglutarate  (chloroplast)
   Genes: EPI10_020058

2. 5-oxo-L-proline amidohydrolase (ATP-hydrolysing), EC 3.5.2.9
   2 H2O, water + Adenosine 5-triphosphate + 5-Oxoproline => Adenosine 5-diphosphate + Orthophosphate + Glutamate + 2 H+, proton  (chloroplast)
   Genes: Potri.017G124400 or Potri.004G091000
   Note: Evidence and GPR from Uniprot or BRENDA

3. L-glutamate:L-cysteine gamma-ligase (ADP-forming), EC 6.3.2.2
   Adenosine 5-triphosphate + Glutamate + Cysteine => Adenosine 5-diphosphate + Orthophosphate + gamma-L-Glutamyl-L-cysteine  (chloroplast)
   Genes: lcl_SMMG02000012.1_prot_KAA3454814.1_523

4. gamma-L-glutamyl-L-cysteine:glycine ligase (ADP-forming), EC 6.3.2.3
   Adenosine 5-triphosphate + Glycine + gamma-L-Glutamyl-L-cysteine => Adenosine 5-diphosphate + Orthophosphate + Glutathione + 2 H+, proton  (chloroplast)
   Note: Imported from aragem model, gpr from Uniprot

5. glutathione gamma-glutamylaminopeptidase, EC 3.4.19.13
   H2O, water + Glutathione => Glutamate + Cys-Gly  (chloroplast)
   Genes: unknown gene
   Note: Evidence and GPR from Uniprot or BRENDA

6. L-cysteinylglycine dipeptidase, EC 3.4.11.1, 3.4.11.2, 3.4.11.23, 3.4.13.-
   H2O, water + Cys-Gly => Glycine + Cysteine  (chloroplast)
   Genes: EPI10_011492 or EPI10_014013
   Note: Imported from aragem model, gpr from Uniprot

7. glutathione:NADP+ oxidoreductase, EC 1.8.1.7
   Nicotinamide adenine dinucleotide phosphate - reduced + H+, proton + Glutathione disulfide => Nicotinamide adenine dinucleotide phosphate + 2 Glutathione  (chloroplast)
   Genes: EPI10_025197

Genes: EPI10_025197, EPI10_020058, lcl_SMMG02000012.1_prot_KAA3454814.1_523, EPI10_011492, EPI10_014013, Potri.017G124400, Potri.004G091000

Subsystem: Glutathione metabolism